Model Exported from COBRA Toolbox (emilpaulitz/PCM): MetaCyc:heme b biosynthesis I (aerobic)
Organism: an organism or community that the file does not name
3 reactions and 7 genes.

1. uroporphyrinogen III decarboxylase d0, EC 4.1.1.37
   4 H+, proton + Uroporphyrinogen_III -> 4 CO2, carbon dioxide + Coproporphyrinogen_III  (chloroplast)
   Genes: LOC115697867 or LOC115706149 or lcl_NC_044371.1_prot_XP_030489547.1_695

2. coproporphyrinogen III oxidase d0, EC 1.3.3.3
   O2, oxygen + 2 H+, proton + Coproporphyrinogen_III -> 2 H2O, water + 2 CO2, carbon dioxide + Protoporphyrinogen_IX  (chloroplast)
   Genes: LOC115699003 or lcl_NC_044379.1_prot_XP_030482072.1_1653

3. protoporphyrinogen-IX:oxygen oxidoreductase, EC 1.3.3.4
   3 O2, oxygen + Protoporphyrinogen_IX -> 3 Hydrogen peroxide + Protoporphyrin  (chloroplast)
   Genes: LOC115713909 or lcl_NC_044370.1_prot_XP_030498286.1_1029